Terpenoid backbone biosynthesis in Bacillus cereus AH1272
Subsystem of AGORA2 Bacillus cereus AH1272, a genome-scale metabolic model of Bacillus cereus AH1272, version 2.01. It holds 18 reactions and 20 genes.

1. 1-deoxy-D-xylulose 5-phosphate synthase (DXPS), EC 4.1.3.37
   Glyceraldehyde 3-phosphate + H+ + Pyruvate → CO2 + 1-deoxy-D-xylulose 5-phosphate  (cytosol)
   Genes: 526993.3.2052.peg

2. 1-deoxy-D-xylulose reductoisomerase, reversible (DXPRIr), EC 1.1.1.267
   1-deoxy-D-xylulose 5-phosphate + H+ + NADPH ⇌ 2-C-methyl-D-erythritol 4-phosphate + NADP+  (cytosol)
   Genes: BCERE0029_RS17855 or WP_000790382.1

3. 2-C-methyl-D-erythritol 4-phosphate cytidylyltransferase (MEPCT), EC 2.7.7.60
   2-C-methyl-D-erythritol 4-phosphate + CTP + H+ → 4-(cytidine 5-diphospho)-2-C-methyl-D-erythritol + Diphosphate  (cytosol)
   Genes: WP_000288301.1 or BCERE0029_RS00395

4. 4-(cytidine 5-diphospho)-2-C-methyl-D-erythritol kinase (CDPMEK), EC 2.7.1.148
   4-(cytidine 5-diphospho)-2-C-methyl-D-erythritol + ATP → 2-phospho-4-(cytidine 5-diphospho)-2-C-methyl-D-erythritol + ADP + H+  (cytosol)
   Genes: BCERE0029_RS00175

5. 2-C-methyl-D-erythritol 2,4-cyclodiphosphate synthase (MECDPS), EC 4.6.1.12
   2-phospho-4-(cytidine 5-diphospho)-2-C-methyl-D-erythritol → 2-C-methyl-D-erythritol 2,4-cyclodiphosphate + CMP  (cytosol)
   Genes: (WP_000488381.1 or BCERE0029_RS00400) or WP_000137917.1

6. 2C-methyl-D-erythritol 2,4 cyclodiphosphate dehydratase (MECDPDH2), EC 1.17.7.1
   2-C-methyl-D-erythritol 2,4-cyclodiphosphate + NADH → 1-hydroxy-2-methyl-2-(E)-butenyl 4-diphosphate + H2O + NAD+  (cytosol)
   Genes: BCERE0029_RS20150

7. 1-hydroxy-2-methyl-2-(E)-butenyl 4-diphosphate reductase (dmpp) (DMPPS), EC 1.17.1.2
   1-hydroxy-2-methyl-2-(E)-butenyl 4-diphosphate + H+ + NADH → Dimethylallyl diphosphate + H2O + NAD+  (cytosol)
   Genes: WP_000706652.1 or BCERE0029_RS20105

8. 4-hydroxy-3-methylbut-2-enyl diphosphate reductase (NADP), reversible (DMPPS2r), EC 1.17.1.2
   1-hydroxy-2-methyl-2-(E)-butenyl 4-diphosphate + H+ + NADPH ⇌ Dimethylallyl diphosphate + H2O + NADP+  (cytosol)
   Genes: WP_000706652.1 or BCERE0029_RS20105

9. dimethylallyl-diphosphate:leachianone-G 2-dimethylallyltransferase (LCNGDMAT)
   Dimethylallyl diphosphate + Leachianone G ⇌ Diphosphate + Sophoraflavanone G  (cytosol)
   Genes: BCERE0029_RS17190

10. dimethylallyl-diphosphate:naringenin 8-dimethylallyltransferase (NGNDMAT)
   Dimethylallyl diphosphate + Naringenin ⇌ Flavaprenin + Diphosphate  (cytosol)
   Genes: BCERE0029_RS27930 or BCERE0029_RS22525 or WP_000536362.1

11. 1-hydroxy-2-methyl-2-(E)-butenyl 4-diphosphate reductase (ipdp) (IPDPS), EC 1.17.1.2
   1-hydroxy-2-methyl-2-(E)-butenyl 4-diphosphate + H+ + NADH → H2O + Isopentenyl diphosphate + NAD+  (cytosol)
   Genes: WP_000706652.1 or BCERE0029_RS20105

12. geranylgeranyltranstransferase (GGTT), EC 2.5.1.81
   2-trans,6-trans,10-trans-geranylgeranyl diphosphate(3-) + Isopentenyl diphosphate → all-trans-Pentaprenyl diphosphate + Diphosphate  (cytosol)
   Genes: (BCERE0029_RS07310 or WP_000776069.1) or BCERE0029_RS07320

13. trans-pentaprenyltranstransferase (PPTT), EC 2.5.1.90
   Isopentenyl diphosphate + all-trans-Pentaprenyl diphosphate → all-trans-Hexaprenyl diphosphate + Diphosphate  (cytosol)
   Genes: (BCERE0029_RS07310 or WP_000776069.1) or BCERE0029_RS07320

14. trans-hexaprenyltranstransferase (HEXTT), EC 2.5.1.30
   all-trans-Hexaprenyl diphosphate + Isopentenyl diphosphate → all-trans-Heptaprenyl diphosphate + Diphosphate  (cytosol)
   Genes: (WP_000776069.1 or BCERE0029_RS07310) and BCERE0029_RS07320

15. all-trans-Heptaprenyltransferase (HETT), EC 2.5.1.90
   all-trans-Heptaprenyl diphosphate + Isopentenyl diphosphate → all-trans-Octaprenyl diphosphate + Diphosphate  (cytosol)

16. prenyl transferase (PREN), EC 2.5.1.30
   Farnesyl diphosphate + 4 Isopentenyl diphosphate → all-trans-Heptaprenyl diphosphate + 4 Diphosphate  (cytosol)

17. isopentenyl-diphosphateNAD(P)+ oxidoreductase (IPDPS2), EC 1.17.1.2
   1-hydroxy-2-methyl-2-(E)-butenyl 4-diphosphate + H+ + NADPH → H2O + Isopentenyl diphosphate + NADP+  (cytosol)
   Genes: WP_000706652.1 or BCERE0029_RS20105

18. S-prenyl-L-cysteine:oxygen oxidoreductase (PCYSOR)
   H2O + O2 + Prenyl-L-cysteine → L-cysteine + Hydrogen peroxide + Prenal  (cytosol)
   Genes: WP_001291859.1